1792311.0 (lanl/friendlyNets): Arginine and proline metabolism
Organism: Petroclostridium xylanilyticum
18 reactions and 14 genes.
The model file names no subsystems; reactions are grouped by the subsystem or pathway that their identifiers have in BiGG, VMH, KEGG or MetaCyc, so a group may be only a fragment of its pathway.

1. N2-Acetyl-L-ornithine:2-oxoglutarate aminotransferase (rxn01637_c0), EC 2.6.1.11
   N-Acetylornithine + 2-Oxoglutarate <-> 2-Acetamido-5-oxopentanoate + L-Glutamate  (cytosol)
   Genes: WP_094548196.1

2. ATP:L-glutamate 5-phosphotransferase (rxn00179_c0), EC 2.7.2.11
   L-Glutamate + ATP -> L-Glutamyl 5-phosphate + ADP  (cytosol)
   Genes: WP_094547152.1

3. L-glutamate-5-semialdehyde:NADP+ 5-oxidoreductase (phosphorylating) (rxn02373_c0), EC 1.2.1.41
   NADPH + H+ + L-Glutamyl 5-phosphate -> L-Glutamate5-semialdehyde + NADP + Phosphate  (cytosol)
   Genes: WP_094547150.1

4. L-glutamate 5-semialdehyde dehydratase (spontaneous) (rxn02374_c0)
   L-Glutamate5-semialdehyde -> H2O + H+ + 1-Pyrroline-5-carboxylate  (cytosol)

5. L-Proline:NADP+ 5-oxidoreductase (rxn00931_c0), EC 1.5.1.2
   NADP + L-Proline <-> 1-Pyrroline-5-carboxylate + NADPH + 2 H+  (cytosol)
   Genes: WP_242965036.1

6. L-Proline:NAD+ 5-oxidoreductase (rxn00929_c0), EC 1.5.1.2
   NAD + L-Proline <-> NADH + 2 H+ + 1-Pyrroline-5-carboxylate  (cytosol)
   Genes: WP_242965036.1

7. Acetyl-CoA:L-glutamate N-acetyltransferase (rxn00192_c0), EC 2.3.1.1
   Acetyl-CoA + L-Glutamate -> N-Acetyl-L-glutamate + CoA + H+  (cytosol)
   Genes: WP_094548204.1 or WP_094550838.1

8. ATP:N-acetyl-L-glutamate 5-phosphotransferase (rxn01917_c0), EC 2.7.2.8
   ATP + N-Acetyl-L-glutamate <-> n-acetylglutamyl-phosphate + ADP  (cytosol)
   Genes: WP_242965092.1

9. N-acetyl-L-glutamate-5-semialdehyde:NADP+ 5-oxidoreductase (phosphrylating) (rxn02465_c0), EC 1.2.1.38
   NADPH + H+ + n-acetylglutamyl-phosphate -> NADP + Phosphate + 2-Acetamido-5-oxopentanoate  (cytosol)
   Genes: WP_094548184.1

10. L-arginine carboxy-lyase (agmatine-forming) (rxn00405_c0), EC 4.1.1.19
   L-Arginine + H+ -> Agmatine + CO2  (cytosol)
   Genes: WP_094551045.1

11. Agmatine amidinohydrolase (rxn00858_c0), EC 3.5.3.11
   H2O + Agmatine -> Urea + Putrescine  (cytosol)
   Genes: WP_094545926.1

12. carboxyspermidine:NADP+ oxidoreductase (rxn15947_c0), EC 1.5.1.-, 1.5.1.43
   NADPH + H+ + Putrescine + L-Aspartate4-semialdehyde -> H2O + NADP + (2S)-2-amino-5-[(3-aminopropyl)amino]pentanoate  (cytosol)

13. carboxyspermidine carboxy-lyase (spermidine-forming) (rxn15949_c0), EC 4.1.1.-, 4.1.1.96
   (2S)-2-amino-5-[(3-aminopropyl)amino]pentanoate + H+ -> CO2 + Spermidine  (cytosol)

14. Agmatine iminohydrolase (rxn01029_c0), EC 3.5.3.12
   H2O + Agmatine -> NH3 + N-Carbamoylputrescine  (cytosol)
   Genes: WP_094545877.1

15. N-Carbamoylputrescine amidohydrolase (rxn00853_c0), EC 3.5.1.53
   N-Carbamoylputrescine + H2O + 2 H+ -> Putrescine + CO2 + NH3  (cytosol)
   Genes: WP_094545879.1

16. N2-Acetyl-L-ornithine amidohydrolase (rxn00469_c0), EC 3.5.1.14, 3.5.1.16
   H2O + N-Acetylornithine <-> Ornithine + Acetate  (cytosol)
   Genes: WP_094547937.1

17. N-acetyl-L-citrulline amidohydrolase (rxn15972_c0), EC 3.5.1.16
   N-Acetyl-L-citrulline + H2O <-> Acetate + Citrulline  (cytosol)
   Genes: WP_094547937.1

18. Carbamoyl-phosphate:L-ornithine carbamoyltransferase (rxn01019_c0), EC 2.1.3.3
   Ornithine + Carbamoylphosphate -> Phosphate + H+ + Citrulline  (cytosol)
   Genes: WP_094548202.1

Genes: WP_094547152.1, WP_094548204.1, WP_094550838.1, WP_094548196.1, WP_094551045.1, WP_242965092.1, WP_242965036.1, WP_094547937.1, WP_094545879.1, WP_094545926.1, WP_094547150.1, WP_094548184.1, WP_094545877.1, WP_094548202.1